Riboflavin metabolism in an organism or community that the file does not name
Subsystem of FNEB6-bin-10_model_KBase_model (celawson87/reverseEcology), a genome-scale metabolic model of an organism or community that the file does not name. It holds 8 reactions and 7 genes.
The model file names no subsystems; reactions are grouped by the subsystem or pathway that their identifiers have in BiGG, VMH, KEGG or MetaCyc, so a group may be only a fragment of its pathway.

1. D ribulose 5 phosphate formate lyase L 3 4 dihydroxybutan 2 one 4 phosphate forming, EC 4.1.99.12
   D-Ribulose5-phosphate => Formate + H+ + 3-4-dihydroxy-2-butanone4-phosphate  (cytosol_0)
   Genes: (FNEB6-bin-10.genome.CDS.10129) and (FNEB6-bin-10.genome.CDS.10129)

2. 5 amino 6 D ribitylaminouracil butanedionetransferase, EC 2.5.1.78
   4--1-D-Ribitylamino-5-aminouracil + 3-4-dihydroxy-2-butanone4-phosphate <=> 2 H2O + Phosphate + H+ + 6-7-Dimethyl-8--1-D-ribityllumazine  (cytosol_0)
   Genes: FNEB6-bin-10.genome.CDS.809 or FNEB6-bin-10.genome.CDS.13684

3. 6 7 Dimethyl 8 1 D ribityllumazine 6 7 dimethyl 8 1 D ribityllumazine 2 3 butanediyltransferase, EC 2.5.1.9
   H+ + 2 6-7-Dimethyl-8--1-D-ribityllumazine => Riboflavin + 4--1-D-Ribitylamino-5-aminouracil  (cytosol_0)
   Genes: FNEB6-bin-10.genome.CDS.13685

4. ATP:riboflavin 5'-phosphotransferase, EC 2.7.1.26
   ATP + Riboflavin <=> ADP + FMN + H+  (cytosol_0)
   Genes: (FNEB6-bin-10.genome.CDS.10185) and (FNEB6-bin-10.genome.CDS.10185)

5. ATP:FMN adenylyltransferase, EC 2.7.7.2
   ATP + FMN => PPi + FAD  (cytosol_0)
   Genes: (FNEB6-bin-10.genome.CDS.10185) and (FNEB6-bin-10.genome.CDS.10185)

6. GTP 7 8 8 9 dihydrolase diphosphate forming, EC 3.5.4.25
   3 H2O + GTP => PPi + Formate + 3 H+ + 2,5-Diamino-6-(5'-phosphoribosylamino)-4-pyrimidineone  (cytosol_0)
   Genes: FNEB6-bin-10.genome.CDS.10129

7. 2 5 Diamino 6 hydroxy 4 5 phosphoribosylamino pyrimidine 2 aminohydrolase, EC 3.5.4.26
   H2O + H+ + 2,5-Diamino-6-(5'-phosphoribosylamino)-4-pyrimidineone => NH3 + 5-Amino-6--5-phosphoribosylaminouracil  (cytosol_0)
   Genes: ((FNEB6-bin-10.genome.CDS.13686) and (FNEB6-bin-10.genome.CDS.13686)) or ((FNEB6-bin-10.genome.CDS.12101))

8. 5-amino-6-(5-phosphoribitylamino)uracil:NADP+ 1'-oxidoreductase, EC 1.1.1.193
   NADP + 5-Amino-6--5-phosphoribitylaminouracil <=> NADPH + H+ + 5-Amino-6--5-phosphoribosylaminouracil  (cytosol_0)
   Genes: ((FNEB6-bin-10.genome.CDS.13686)) or ((FNEB6-bin-10.genome.CDS.13686))

Genes: FNEB6-bin-10.genome.CDS.10129, FNEB6-bin-10.genome.CDS.10185, FNEB6-bin-10.genome.CDS.809, FNEB6-bin-10.genome.CDS.13684, FNEB6-bin-10.genome.CDS.13685, FNEB6-bin-10.genome.CDS.13686, FNEB6-bin-10.genome.CDS.12101